Lipids in an organism or community that the file does not name
Subsystem of SRR9275246.asm1 (Gibbons-Lab/2021_microbiome_course_data), a genome-scale metabolic model of an organism or community that the file does not name. It holds 3 reactions and 1 gene.
The model file names no subsystems; reactions are grouped by the subsystem or pathway that their identifiers have in BiGG, VMH, KEGG or MetaCyc, so a group may be only a fragment of its pathway.

1. Enoyl CoA hydratase  bacterial (ECOAH2c), EC 4.2.1.17
   2-Methylprop-2-enoyl-CoA + H2O + H+ <=> S 3 Hydroxyisobutyryl CoA C25H38N7O18P3S  (cytosol)

2. 3 hydroxyacyl CoA dehydrogenase (HACOADr)
   3-Hydroxy-2-methylpropanoate + NAD+ => H+ + S Methylmalonate semialdehyde + NADH  (cytosol)

3. B-ketoacyl synthetase (n-C14:0) (KAS2), EC 2.3.1.41
   Acetyl-CoA + 17 H+ + 6 Malonyl CoA + 12 NADPH => 6 CO2 + 7 CoA + 5 H2O + 12 NADP+ + Tetradecanoate (n-C14:0)  (cytosol)
   Genes: k141_20_3